Nitrogen cycle - Thiocystis violascens
KEGG pathway tvi01310
Organism: Thiocystis violascens (Prokaryotes > Bacteria > other Gammaproteobacteria > Thiocystis)
Derived from the reference map by orthology, which does not show that the pathway is active here.
Class: Pathway map

Dissimilatory nitrate reduction, nitrate => ammonia (module M00530, partly present)
1. Nitrate => Nitrite. Nitrite + Acceptor + H2O <=> Nitrate + Reduced acceptor (R00798, EC 1.7.99.-). Catalysed by nitrate reductase (cytochrome): Thivi_4245; nitrate reductase (cytochrome), electron transfer subunit: Thivi_4242. Alternatively: 2 Ferrocytochrome + Nitrate <=> 2 Ferricytochrome + Nitrite + H2O (R03071, EC 1.9.6.1). Catalysed by nitrate reductase (cytochrome): Thivi_4245.
2. Nitrite => Ammonia. Reaction R00787 or R05712. No gene is listed for this step.

Further reactions
- Nitrogen => Ammonia. 16 ATP + Nitrogen + 8 Reduced ferredoxin + 8 H+ + 16 H2O <=> 16 Orthophosphate + 16 ADP + 8 Oxidized ferredoxin + 2 Ammonia + Hydrogen (R05185, EC 1.18.6.1). Catalysed by nitrogenase molybdenum-iron protein alpha chain: Thivi_3648; nitrogenase iron protein NifH: Thivi_3647; nitrogenase molybdenum-iron protein beta chain: Thivi_1645, Thivi_3649.
- Hydroxylamine => Nitrite. Hydroxylamine + H2O + 4 Ferricytochrome c <=> Nitrite + 4 Ferrocytochrome c + 5 H+ (R10164, EC 1.7.2.6). Catalysed by hydroxylamine dehydrogenase: Thivi_1285, Thivi_1727.
- Nitric oxide => Nitrous oxide. 2 Nitric oxide + 2 Ferrocytochrome c + 2 H+ <=> Nitrous oxide + 2 Ferricytochrome c + H2O (R00294, EC 1.7.2.5). Catalysed by nitric oxide reductase subunit B: Thivi_3685.

Modules complete in this genome
- Nitrogen fixation, nitrogen => ammonia (M00175)
